A KEGG organism pathway
Organism: Lysinibacillus sp. MHQ-1 (Prokaryotes > Bacteria > Bacillati > Bacillota)
Projected from a reference pathway through KEGG orthologs, so not all of it need apply to this organism.
Only part of this genome's gene assignments is listed here.

Reactions
  (3R)-3-Hydroxybutanoyl-[acyl-carrier protein] <=> But-2-enoyl-[acyl-carrier protein]. (3R)-3-Hydroxybutanoyl-[acyl-carrier protein] <=> But-2-enoyl-[acyl-carrier protein] + H2O (R04428, EC 4.2.1.59). Catalysed by 3-hydroxyacyl-[acyl-carrier-protein] dehydratase: fabZ (OL548_09115).
  (3R)-3-Hydroxyhexanoyl-[acyl-carrier protein] <=> trans-Hex-2-enoyl-[acp]. (3R)-3-Hydroxyhexanoyl-[acyl-carrier protein] <=> trans-Hex-2-enoyl-[acp] + H2O (R04954, EC 4.2.1.59). Catalysed by 3-hydroxyacyl-[acyl-carrier-protein] dehydratase: fabZ.
  (3R)-3-Hydroxyoctanoyl-[acyl-carrier protein] <=> trans-Oct-2-enoyl-[acp]. (3R)-3-Hydroxyoctanoyl-[acyl-carrier protein] <=> trans-Oct-2-enoyl-[acp] + H2O (R04537, EC 4.2.1.59). Catalysed by 3-hydroxyacyl-[acyl-carrier-protein] dehydratase: fabZ.
  (3R)-3-Hydroxydecanoyl-[acyl-carrier protein] <=> trans-Dec-2-enoyl-[acp]. (3R)-3-Hydroxydecanoyl-[acyl-carrier protein] <=> trans-Dec-2-enoyl-[acp] + H2O (R04535, EC 4.2.1.59). Catalysed by 3-hydroxyacyl-[acyl-carrier-protein] dehydratase: fabZ.
  (3R)-3-Hydroxydodecanoyl-[acyl-carrier protein] <=> trans-Dodec-2-enoyl-[acp]. (3R)-3-Hydroxydodecanoyl-[acyl-carrier protein] <=> trans-Dodec-2-enoyl-[acp] + H2O (R04965, EC 4.2.1.59). Catalysed by 3-hydroxyacyl-[acyl-carrier-protein] dehydratase: fabZ.
  (3R)-3-Hydroxytetradecanoyl-[acyl-carrier protein] <=> trans-Tetradec-2-enoyl-[acp]. (3R)-3-Hydroxytetradecanoyl-[acyl-carrier protein] <=> trans-Tetradec-2-enoyl-[acp] + H2O (R04568, EC 4.2.1.59). Catalysed by 3-hydroxyacyl-[acyl-carrier-protein] dehydratase: fabZ.
  (3R)-3-Hydroxypalmitoyl-[acyl-carrier protein] <=> trans-Hexadec-2-enoyl-[acp]. (3R)-3-Hydroxypalmitoyl-[acyl-carrier protein] <=> trans-Hexadec-2-enoyl-[acp] + H2O (R04544, EC 4.2.1.59). Catalysed by 3-hydroxyacyl-[acyl-carrier-protein] dehydratase: fabZ.
  D-Ribose 5-phosphate <=> D-Ribulose 5-phosphate (R01056, EC 5.3.1.6). Catalysed by ribose 5-phosphate isomerase B: rpiB (OL548_08970).
  D-Xylulose 5-phosphate <=> D-Ribulose 5-phosphate. D-Ribulose 5-phosphate <=> D-Xylulose 5-phosphate (R01529, EC 5.1.3.1). Catalysed by ribulose-phosphate 3-epimerase: rpe (OL548_12225).
  5'-Phosphoribosylglycinamide <=> 5'-Phosphoribosyl-N-formylglycinamide. 10-Formyltetrahydrofolate + 5'-Phosphoribosylglycinamide <=> Tetrahydrofolate + 5'-Phosphoribosyl-N-formylglycinamide (R04325, EC 2.1.2.2). Catalysed by phosphoribosylglycinamide formyltransferase 1: purN (OL548_00815).
  5-Carboxyamino-1-(5-phospho-D-ribosyl)imidazole <=> 1-(5-Phospho-D-ribosyl)-5-amino-4-imidazolecarboxylate (R07405, EC 5.4.99.18). Catalysed by 5-(carboxyamino)imidazole ribonucleotide mutase: purE (OL548_00860).
  Isochorismate <=> 2-Succinyl-5-enolpyruvyl-6-hydroxy-3-cyclohexene-1-carboxylate. Isochorismate + 2-Oxoglutarate <=> 2-Succinyl-5-enolpyruvyl-6-hydroxy-3-cyclohexene-1-carboxylate + CO2 (R08165, EC 2.2.1.9). Catalysed by 2-succinyl-5-enolpyruvyl-6-hydroxy-3-cyclohexene-1-carboxylate synthase: menD (OL548_30990).
  5-Phospho-alpha-D-ribose 1-diphosphate <=> 1-(5-Phospho-D-ribosyl)-ATP. 1-(5-Phospho-D-ribosyl)-ATP + Diphosphate <=> ATP + 5-Phospho-alpha-D-ribose 1-diphosphate (R01071, EC 2.4.2.17). Catalysed by ATP phosphoribosyltransferase: hisG (OL548_32770).
  (S)-4-Amino-5-oxopentanoate <=> 5-Aminolevulinate. 5-Aminolevulinate <=> (S)-4-Amino-5-oxopentanoate (R02272, EC 5.4.3.8). Catalysed by glutamate-1-semialdehyde 2,1-aminomutase: hemL (OL548_28940).
  Glycine <=> Ammonia. Glycine + Tetrahydrofolate + NAD+ <=> 5,10-Methylenetetrahydrofolate + Ammonia + CO2 + NADH + H+ (R01221, EC 1.4.1.27). Catalysed by glycine cleavage system P protein (glycine dehydrogenase) subunit 1: gcvPA (OL548_26930).
  3-Hydroxyglutaryl-[acp] methyl ester <=> Enoylglutaryl-[acp] methyl ester. 3-Hydroxyglutaryl-[acp] methyl ester <=> Enoylglutaryl-[acp] methyl ester + H2O (R10117, EC 4.2.1.59). Catalysed by 3-hydroxyacyl-[acyl-carrier-protein] dehydratase: fabZ.
  3-Hydroxypimeloyl-[acp] methyl ester <=> Enoylpimeloyl-[acp] methyl ester. 3-Hydroxypimeloyl-[acp] methyl ester <=> Enoylpimeloyl-[acp] methyl ester + H2O (R10121, EC 4.2.1.59). Catalysed by 3-hydroxyacyl-[acyl-carrier-protein] dehydratase: fabZ.
  2-Phospho-4-(cytidine 5'-diphospho)-2-C-methyl-D-erythritol <=> 2-C-Methyl-D-erythritol 2,4-cyclodiphosphate. 2-Phospho-4-(cytidine 5'-diphospho)-2-C-methyl-D-erythritol <=> 2-C-Methyl-D-erythritol 2,4-cyclodiphosphate + CMP (R05637, EC 4.6.1.12). Catalysed by 2-C-methyl-D-erythritol 2,4-cyclodiphosphate synthase: ispF (OL548_04120).
  Thiamin monophosphate <=> Thiamine. Thiamin monophosphate + H2O <=> Thiamine + Orthophosphate (R02135, EC 3.1.3.100). Catalysed by ribosome biogenesis GTPase / thiamine phosphate phosphatase: rsgA (OL548_02690).
  D-Glucosamine 6-phosphate <=> alpha-D-Glucosamine 1-phosphate. alpha-D-Glucosamine 1-phosphate <=> D-Glucosamine 6-phosphate (R02060, EC 5.4.2.10). Catalysed by phosphoglucosamine mutase: glmM (OL548_03655).
  Glycine + Lipoylprotein <=> [Protein]-S8-aminomethyldihydrolipoyllysine + CO2 (R03425, EC 1.4.4.2). Catalysed by glycine cleavage system P protein (glycine dehydrogenase) subunit 1: gcvPA.
  CDP-diacylglycerol <=> Phosphatidylserine. CDP-diacylglycerol + L-Serine <=> CMP + Phosphatidylserine (R01800, EC 2.7.8.8). Catalysed by CDP-diacylglycerol---serine O-phosphatidyltransferase: pssA (OL548_28230).
  O-Acetyl-L-serine + Hydrogen sulfide <=> L-Cysteine. O-Acetyl-L-serine + Hydrogen sulfide <=> L-Cysteine + Acetate (R00897, EC 2.5.1.47). Catalysed by cysteine synthase: cysK (OL548_05725).
  (3R)-3-Hydroxyoctadecanoyl-[acyl-carrier protein] <=> (2E)-Octadecenoyl-[acp]. (3R)-3-Hydroxyoctadecanoyl-[acyl-carrier protein] <=> (2E)-Octadecenoyl-[acp] + H2O (R07764, EC 2.3.1.-, 4.2.1.-). Catalysed by 3-hydroxyacyl-[acyl-carrier-protein] dehydratase: fabZ.
  Tetrahydrofolate <=> 5,10-Methenyltetrahydrofolate. 5'-Phosphoribosylglycinamide + 5,10-Methenyltetrahydrofolate + H2O <=> 5'-Phosphoribosyl-N-formylglycinamide + Tetrahydrofolate (R04326, EC 2.1.2.2). Catalysed by phosphoribosylglycinamide formyltransferase 1: purN.
  Thiamin diphosphate <=> Thiamin monophosphate. Thiamin diphosphate + H2O <=> Thiamin monophosphate + Orthophosphate (R00615, EC 3.6.1.-). Catalysed by ribosome biogenesis GTPase / thiamine phosphate phosphatase: rsgA.
  Links Menaquinol and Menaquinone. 2 Menaquinol + Oxygen + n H+ <=> 2 Menaquinone + 2 H2O + n H+ (R09492, EC 7.1.1.5). Catalysed by cytochrome aa3-600 menaquinol oxidase subunit II: qoxA (OL548_29085); cytochrome aa3-600 menaquinol oxidase subunit IV: qoxD (OL548_29100).
  O-Phospho-L-serine <=> L-Cysteine. O-Phospho-L-serine + Hydrogen sulfide <=> L-Cysteine + Orthophosphate (R07274, EC 2.5.1.47). Catalysed by cysteine synthase: cysK.
  Ethanolamine <=> Acetaldehyde. Ethanolamine <=> Acetaldehyde + Ammonia (R00749, EC 4.3.1.7). Catalysed by ethanolamine ammonia-lyase small subunit: eutC (OL548_16355).
  (3R)-3-Hydroxyacyl-[acyl-carrier protein] <=> trans-2,3-Dehydroacyl-[acyl-carrier protein]. (3R)-3-Hydroxyacyl-[acyl-carrier protein] <=> trans-2,3-Dehydroacyl-[acyl-carrier protein] + H2O (R10208, EC 4.2.1.59). Catalysed by 3-hydroxyacyl-[acyl-carrier-protein] dehydratase: fabZ.
  D-Allose 6-phosphate <=> D-Allulose 6-phosphate (R09030, EC 5.3.1.6). Catalysed by ribose 5-phosphate isomerase B: rpiB.

The pathway described above: Metabolic pathways - Lysinibacillus sp. MHQ-1
KEGG pathway lym01100
Class: Pathway map

Modules complete in this genome
  Cysteine biosynthesis, serine => cysteine (M00021)
